One subsystem of AGORA 1.03 Halococcus morrhuae DSM1307, a genome-scale metabolic model of Halococcus morrhuae DSM1307: 15 reactions and 8 genes.

1. adenosylcobinamide amidohydrolase
   adenosyl-cobyric acid + 1-Aminopropan-2-ol ⇌ Adenosyl cobinamide + H2O  (cytosol)
   Genes: g.224181.CDS.1818

2. Adenosyl cobinamide kinase, EC 2.7.1.156
   Adenosyl cobinamide + ATP → Adenosyl cobinamide phosphate + ADP + H+  (cytosol)
   Genes: unknown gene

3. Adenosyl cobinamide phosphate guanyltransferase, EC 2.7.7.62
   Adenosyl cobinamide phosphate + GTP + H+ → Adenosine-GDP-cobinamide + Diphosphate  (cytosol)
   Genes: unknown gene

4. Adenosylcobalamin 5-phosphate synthase, EC 2.7.8.26
   Adenosine-GDP-cobinamide + N1-(alpha-D-ribosyl)-5,6-dimethylbenzimidazole → Adenosylcobalamin + GMP + H+  (cytosol)
   Genes: g.224181.CDS.1262

5. Cobinamide adenyltransferase, EC 2.5.1.17
   ATP + Cobinamide + H+ ⇌ Adenosyl cobinamide + triphosphate(5-)  (cytosol)
   Genes: g.224181.CDS.1271

6. adenosylcobinamide-phosphate synthase, EC 6.3.1.10
   adenosyl-cobyric acid + 1-Aminopropan-2-ol + ATP → Adenosyl cobinamide + ADP + H+ + phosphate  (cytosol)
   Genes: g.224181.CDS.1617

7. Precorrin-5 C1-methyltransferase, step 1
   cobalt-precorrin 5 + H2O → acetaldehyde + Cobalt-precorrin-5b + H+  (cytosol)
   Genes: g.224181.CDS.1147

8. cob(I)yrinic acid a,c-diamide adenosyltransferase, EC 2.5.1.17
   ATP + Cob(I)yrinate a,c diamide + H+ → Adenosyl cobyrinate diamide + triphosphate(5-)  (cytosol)
   Genes: g.224181.CDS.1271

9. alpha-ribazole 5-phosphate phosphatase, EC 3.1.3.73
   N1-(5-Phospho-alpha-D-ribosyl)-5,6-dimethylbenzimidazole + H2O → phosphate + N1-(alpha-D-ribosyl)-5,6-dimethylbenzimidazole  (cytosol)
   Genes: unknown gene

10. threonine-phosphate decarboxylase
   H+ + L-Threonine O-3-phosphate → D-1-Aminopropan-2-ol O-phosphate + CO2  (cytosol)
   Genes: g.224181.CDS.1478

11. adenosylcobinamide-phosphate synthase, EC 6.3.1.10
   adenosyl-cobyric acid + D-1-Aminopropan-2-ol O-phosphate + ATP → Adenosyl cobinamide phosphate + ADP + H+ + phosphate  (cytosol)
   Genes: g.224181.CDS.1617

12. S adenosyl L methionine uroporphyrinogen III C methyltransferase
   S-Adenosyl-L-methionine + Uroporphyrinogen III ⇌ S-Adenosyl-L-homocysteine + H+ + Precorrin 1  (cytosol)
   Genes: g.224181.CDS.226

13. S adenosyl L methionine precorrin 1 C methyltransferase
   S-Adenosyl-L-methionine + Precorrin 1 ⇌ S-Adenosyl-L-homocysteine + dihydrosirohydrochlorin  (cytosol)
   Genes: g.224181.CDS.226

14. sirohydrochlorin dehydrogenase (NAD), EC 1.3.1.76
   dihydrosirohydrochlorin + NAD+ → H+ + NADH + sirohydrochlorin  (cytosol)
   Genes: unknown gene

15. sirohydrochlorin ferrochelatase, EC 4.99.1.4
   Fe2+ + sirohydrochlorin → 3 H+ + Siroheme  (cytosol)
   Genes: g.224181.CDS.2197

Genes: g.224181.CDS.1818, g.224181.CDS.1617, g.224181.CDS.1262, g.224181.CDS.1271, g.224181.CDS.1147, g.224181.CDS.226, g.224181.CDS.2197, g.224181.CDS.1478

Subsystem: Vitamin B12 metabolism